Lipids in an organism or community that the file does not name
Subsystem of ZS_bin_21_pep (JianfengLiu1/Biohydrogen_GEMs_iMeta), a genome-scale metabolic model of an organism or community that the file does not name. It holds 4 reactions and 4 genes.
The model file names no subsystems; reactions are grouped by the subsystem or pathway that their identifiers have in BiGG, VMH, KEGG or MetaCyc, so a group may be only a fragment of its pathway.

reaction | equation | compartment | EC | gene rule | PMID
Acyl CoA dehydrogenase  2 methylbutnoyl CoA | 2 2-Methylbutanoyl-CoA + O2 => 2 Trans-2-Methylbut-2-enoyl-CoA + 2 H2O | cytosol | 1.3.99.2 | - | -
3 hydroxyacyl CoA dehydrogenase  acetoacetyl CoA | Acetoacetyl-CoA + H+ + Nicotinamide adenine dinucleotide - reduced <=> S 3 Hydroxybutyryl CoA + Nicotinamide adenine dinucleotide | cytosol | 1.1.1.35 | ZS_bin_21_GM000962 | -
3 hydroxyacyl CoA dehydratase  3 hydroxybutanoyl CoA | S 3 Hydroxybutyryl CoA <=> Crotonoyl-CoA + H2O | cytosol | 4.2.1.150, 4.2.1.17, 4.2.1.55 | - | -
B-ketoacyl synthetase (n-C14:0) | Acetyl-CoA + 17 H+ + 6 Malonyl CoA + 12 Nicotinamide adenine dinucleotide phosphate - reduced => 6 CO2 + 7 Coenzyme A + 5 H2O + 12 Nicotinamide adenine dinucleotide phosphate + Tetradecanoate (n-C14:0) | cytosol | 2.3.1.41 | (ZS_bin_21_GM000698 and ZS_bin_21_GM001022) or (ZS_bin_21_GM000698 and ZS_bin_21_GM001022 and ZS_bin_21_GM001024) | -